Citric Acid Cycle in an organism or community that the file does not name
Subsystem of ModelinRefCondition_oaa_c (bgoli/cbmpy-dev), a genome-scale metabolic model of an organism or community that the file does not name. It holds 7 reactions.
The model file names no subsystems; reactions are grouped by the subsystem or pathway that their identifiers have in BiGG, VMH, KEGG or MetaCyc, so a group may be only a fragment of its pathway.

reaction | equation | compartment | EC | gene rule | PMID
isocitrate dehydrogenase (NADP) | NADP+ + Isocitrate → CO2 + NADPH + 2-Oxoglutarate | cytosol | - | - | -
2 oxoglutarate decarboxylase | 2-Oxoglutarate + H+ → CO2 + Succinic semialdehyde | cytosol | 4.1.1.71 | - | -
Succinate dehydrogenase | Succinate [cytosol] + FAD [cytosol] ⇌ FADH2 [extracellular space] + Fumarate [cytosol] | several | 1.3.5.1 | - | -
fumarase | H2O + Fumarate ⇌ L-Malate | cytosol | 4.2.1.2 | - | -
malate dehydrogenase | NAD+ + L-Malate ⇌ H+ + NADH + Oxaloacetate | cytosol | 1.1.1.299, 1.1.1.37 | - | -
citrate synthase | H2O + Acetyl-CoA + Oxaloacetate → H+ + CoA + Citrate | cytosol | 2.3.3.1, 2.3.3.16, 2.3.3.3 | - | -
succinyl-CoA synthetase (ADP-forming) | ATP + CoA + Succinate ⇌ ADP + Phosphate + Succinyl-CoA | cytosol | 6.2.1.5 | - | -